Biosynthesis of secondary metabolites - Pseudocercospora fijiensis (part 1 of 3)
KEGG pathway pfj01110
Organism: Pseudocercospora fijiensis (Eukaryotes > Fungi > Ascomycetes > Dothideomycetes)
Derived from the reference map by orthology, which does not show that the pathway is active here.
Class: Pathway map

[Ergocalciferol biosynthesis, FPP => ergosterol/ergocalciferol (module M00102, complete in this genome)]
1. trans,trans-Farnesyl diphosphate <=> Presqualene diphosphate. 2 trans,trans-Farnesyl diphosphate <=> Diphosphate + Presqualene diphosphate (R00702, EC 2.5.1.21). Catalysed by farnesyl-diphosphate farnesyltransferase: MYCFIDRAFT_26282.
2. Presqualene diphosphate <=> Squalene. Presqualene diphosphate + NADPH + H+ <=> Diphosphate + Squalene + NADP+ (R02872, EC 2.5.1.21). Catalysed by farnesyl-diphosphate farnesyltransferase: MYCFIDRAFT_26282.
3. Squalene <=> (S)-2,3-Epoxysqualene. Squalene + Oxygen + [Reduced NADPH---hemoprotein reductase] <=> (S)-2,3-Epoxysqualene + [Oxidized NADPH---hemoprotein reductase] + H2O (R02874, EC 1.14.14.17). Catalysed by squalene monooxygenase: MYCFIDRAFT_203278.
4. (S)-2,3-Epoxysqualene <=> Lanosterol (R03199, EC 5.4.99.7). Catalysed by lanosterol synthase: MYCFIDRAFT_32198.
5. Lanosterol <=> 4,4-Dimethyl-5alpha-cholesta-8,14,24-trien-3beta-ol. Lanosterol + 3 [Reduced NADPH---hemoprotein reductase] + 3 Oxygen <=> 4,4-Dimethyl-5alpha-cholesta-8,14,24-trien-3beta-ol + Formate + 3 [Oxidized NADPH---hemoprotein reductase] + 4 H2O (R05640, EC 1.14.14.154). Catalysed by sterol 14alpha-demethylase: CYP51 (MYCFIDRAFT_30715).
6. 4,4-Dimethyl-5alpha-cholesta-8,14,24-trien-3beta-ol <=> 14-Demethyllanosterol. 14-Demethyllanosterol + NADP+ <=> 4,4-Dimethyl-5alpha-cholesta-8,14,24-trien-3beta-ol + NADPH + H+ (R05639, EC 1.3.1.70). Catalysed by Delta14-sterol reductase: ERG4 (MYCFIDRAFT_26731).
7. 14-Demethyllanosterol <=> 4alpha-Methylzymosterol-4-carboxylate. 14-Demethyllanosterol + 6 Ferrocytochrome b5 + 3 Oxygen + 6 H+ <=> 4alpha-Methylzymosterol-4-carboxylate + 6 Ferricytochrome b5 + 4 H2O (R07509, EC 1.14.18.9). Catalysed by methylsterol monooxygenase: MYCFIDRAFT_129730.
8. 4alpha-Methylzymosterol-4-carboxylate <=> 3-Keto-4-methylzymosterol. 4alpha-Methylzymosterol-4-carboxylate + NADP+ <=> 3-Keto-4-methylzymosterol + NADPH + H+ + CO2 (R07494, EC 1.1.1.170). Catalysed by sterol-4alpha-carboxylate 3-dehydrogenase (decarboxylating): MYCFIDRAFT_27681, MYCFIDRAFT_31190.
9. 3-Keto-4-methylzymosterol <=> 4alpha-Methylzymosterol. 3-Keto-4-methylzymosterol + NADPH + H+ <=> 4alpha-Methylzymosterol + NADP+ (R07495, EC 1.1.1.270). Catalysed by 3-keto steroid reductase: MYCFIDRAFT_82835.
10. 4alpha-Methylzymosterol <=> 4alpha-Carboxy-5alpha-cholesta-8,24-dien-3beta-ol. 4alpha-Methylzymosterol + 6 Ferrocytochrome b5 + 3 Oxygen + 6 H+ <=> 4alpha-Carboxy-5alpha-cholesta-8,24-dien-3beta-ol + 6 Ferricytochrome b5 + 4 H2O (R12403, EC 1.14.18.9). Catalysed by methylsterol monooxygenase: MYCFIDRAFT_129730.
11. 4alpha-Carboxy-5alpha-cholesta-8,24-dien-3beta-ol <=> Zymosterone. 4alpha-Carboxy-5alpha-cholesta-8,24-dien-3beta-ol + NADP+ <=> Zymosterone + NADPH + H+ + CO2 (R12404, EC 1.1.1.170). Catalysed by sterol-4alpha-carboxylate 3-dehydrogenase (decarboxylating): MYCFIDRAFT_27681, MYCFIDRAFT_31190.
12. Zymosterone <=> Zymosterol. Zymosterone + NADPH + H+ <=> Zymosterol + NADP+ (R12405, EC 1.1.1.270). Catalysed by 3-keto steroid reductase: MYCFIDRAFT_82835.
13. Zymosterol <=> Fecosterol. S-Adenosyl-L-methionine + Zymosterol <=> S-Adenosyl-L-homocysteine + Fecosterol (R04427, EC 2.1.1.41). Catalysed by sterol 24-C-methyltransferase: MYCFIDRAFT_33221, MYCFIDRAFT_64115, MYCFIDRAFT_84237.
14. Fecosterol <=> Episterol (R07497). Catalysed by C-8 sterol isomerase: MYCFIDRAFT_35720.
15. Episterol <=> 5-Dehydroepisterol. Episterol + 2 Ferrocytochrome b5 + Oxygen + 2 H+ <=> 5-Dehydroepisterol + 2 Ferricytochrome b5 + 2 H2O (R07491, EC 1.14.19.20). Catalysed by Delta7-sterol 5-desaturase: MYCFIDRAFT_32401.
16. 5-Dehydroepisterol <=> Ergosta-5,7,22,24(28)-tetraen-3beta-ol. 5-Dehydroepisterol + NADPH + H+ + Oxygen <=> Ergosta-5,7,22,24(28)-tetraen-3beta-ol + NADP+ + 2 H2O (R07506, EC 1.14.19.41). Catalysed by sterol 22-desaturase: MYCFIDRAFT_49450.
17. Ergosta-5,7,22,24(28)-tetraen-3beta-ol <=> Ergosterol. Ergosterol + NADP+ <=> Ergosta-5,7,22,24(28)-tetraen-3beta-ol + NADPH + H+ (R05641, EC 1.3.1.71). Catalysed by Delta24(24(1))-sterol reductase: MYCFIDRAFT_30104.
18. Ergosterol => Vitamin D2. Ergosterol + hn <=> Vitamin D2 (R03677). Non-enzymatic.

[Valine/isoleucine biosynthesis, pyruvate => valine / 2-oxobutanoate => isoleucine (module M00019, complete in this genome)]
1. Pyruvate <=> (S)-2-Acetolactate. (S)-2-Acetolactate + CO2 <=> 2 Pyruvate (R00226, EC 2.2.1.6). Catalysed by acetolactate synthase I/II/III large subunit: MYCFIDRAFT_35395, MYCFIDRAFT_35846; acetolactate synthase I/III small subunit: MYCFIDRAFT_53188.
2. (S)-2-Acetolactate <=> 3-Hydroxy-3-methyl-2-oxobutanoic acid (R05071, EC 1.1.1.86). Catalysed by ketol-acid reductoisomerase: MYCFIDRAFT_71129.
3. 3-Hydroxy-3-methyl-2-oxobutanoic acid <=> (R)-2,3-Dihydroxy-3-methylbutanoate. (R)-2,3-Dihydroxy-3-methylbutanoate + NADP+ <=> 3-Hydroxy-3-methyl-2-oxobutanoic acid + NADPH + H+ (R04440, EC 1.1.1.86). Catalysed by ketol-acid reductoisomerase: MYCFIDRAFT_71129.
  Alternative to steps 2-3: (S)-2-Acetolactate => (R)-2,3-Dihydroxy-3-methylbutanoate. (R)-2,3-Dihydroxy-3-methylbutanoate + NADP+ <=> (S)-2-Acetolactate + NADPH + H+ (R04439, EC 1.1.1.86). Catalysed by ketol-acid reductoisomerase: MYCFIDRAFT_71129.
4. (R)-2,3-Dihydroxy-3-methylbutanoate <=> 3-Methyl-2-oxobutanoic acid. (R)-2,3-Dihydroxy-3-methylbutanoate <=> 3-Methyl-2-oxobutanoic acid + H2O (R04441, EC 4.2.1.9). Catalysed by dihydroxy-acid dehydratase: MYCFIDRAFT_187353, MYCFIDRAFT_59142.
5. 3-Methyl-2-oxobutanoic acid <=> L-Valine. L-Valine + 2-Oxoglutarate <=> 3-Methyl-2-oxobutanoic acid + L-Glutamate (R01214, EC 2.6.1.42). Catalysed by branched-chain amino acid aminotransferase: MYCFIDRAFT_162874, MYCFIDRAFT_34861, MYCFIDRAFT_53873, MYCFIDRAFT_86827.
6. New starting compound: 2-Oxobutanoate <=> (S)-2-Aceto-2-hydroxybutanoate. Pyruvate + 2-Oxobutanoate <=> (S)-2-Aceto-2-hydroxybutanoate + CO2 (R08648, EC 2.2.1.6). Catalysed by acetolactate synthase I/II/III large subunit: MYCFIDRAFT_35395, MYCFIDRAFT_35846; acetolactate synthase I/III small subunit: MYCFIDRAFT_53188.
7. (S)-2-Aceto-2-hydroxybutanoate <=> (R)-3-Hydroxy-3-methyl-2-oxopentanoate (R05069, EC 1.1.1.86). Catalysed by ketol-acid reductoisomerase: MYCFIDRAFT_71129.
8. (R)-3-Hydroxy-3-methyl-2-oxopentanoate <=> (R)-2,3-Dihydroxy-3-methylpentanoate. (R)-2,3-Dihydroxy-3-methylpentanoate + NADP+ <=> (R)-3-Hydroxy-3-methyl-2-oxopentanoate + NADPH + H+ (R05068, EC 1.1.1.86). Catalysed by ketol-acid reductoisomerase: MYCFIDRAFT_71129.
9. (R)-2,3-Dihydroxy-3-methylpentanoate <=> (S)-3-Methyl-2-oxopentanoic acid. (R)-2,3-Dihydroxy-3-methylpentanoate <=> (S)-3-Methyl-2-oxopentanoic acid + H2O (R05070, EC 4.2.1.9). Catalysed by dihydroxy-acid dehydratase: MYCFIDRAFT_187353, MYCFIDRAFT_59142.
10. (S)-3-Methyl-2-oxopentanoic acid <=> L-Isoleucine. L-Isoleucine + 2-Oxoglutarate <=> (S)-3-Methyl-2-oxopentanoic acid + L-Glutamate (R02199, EC 2.6.1.42). Catalysed by branched-chain amino acid aminotransferase: MYCFIDRAFT_162874, MYCFIDRAFT_34861, MYCFIDRAFT_53873, MYCFIDRAFT_86827.

[Histidine biosynthesis, PRPP => histidine (module M00026, complete in this genome)]
1. 5-Phospho-alpha-D-ribose 1-diphosphate <=> 1-(5-Phospho-D-ribosyl)-ATP. 1-(5-Phospho-D-ribosyl)-ATP + Diphosphate <=> ATP + 5-Phospho-alpha-D-ribose 1-diphosphate (R01071, EC 2.4.2.17). Catalysed by ATP phosphoribosyltransferase: MYCFIDRAFT_31239.
2. 1-(5-Phospho-D-ribosyl)-ATP <=> Phosphoribosyl-AMP. 1-(5-Phospho-D-ribosyl)-ATP + H2O <=> Phosphoribosyl-AMP + Diphosphate (R04035, EC 3.6.1.31). Catalysed by phosphoribosyl-ATP pyrophosphohydrolase / phosphoribosyl-AMP cyclohydrolase / histidinol dehydrogenase: MYCFIDRAFT_87720.
3. Phosphoribosyl-AMP <=> 5-(5-Phospho-D-ribosylaminoformimino)-1-(5-phosphoribosyl)-imidazole-4-carboxamide. Phosphoribosyl-AMP + H2O <=> 5-(5-Phospho-D-ribosylaminoformimino)-1-(5-phosphoribosyl)-imidazole-4-carboxamide (R04037, EC 3.5.4.19). Catalysed by phosphoribosyl-ATP pyrophosphohydrolase / phosphoribosyl-AMP cyclohydrolase / histidinol dehydrogenase: MYCFIDRAFT_87720.
4. 5-(5-Phospho-D-ribosylaminoformimino)-1-(5-phosphoribosyl)-imidazole-4-carboxamide <=> N-(5'-Phospho-D-1'-ribulosylformimino)-5-amino-1-(5''-phospho-D-ribosyl)-4-imidazolecarboxamide (R04640, EC 5.3.1.16). Catalysed by phosphoribosylformimino-5-aminoimidazole carboxamide ribotide isomerase: MYCFIDRAFT_82382.
5. N-(5'-Phospho-D-1'-ribulosylformimino)-5-amino-1-(5''-phospho-D-ribosyl)-4-imidazolecarboxamide <=> D-erythro-1-(Imidazol-4-yl)glycerol 3-phosphate. N-(5'-Phospho-D-1'-ribulosylformimino)-5-amino-1-(5''-phospho-D-ribosyl)-4-imidazolecarboxamide + L-Glutamine <=> D-erythro-1-(Imidazol-4-yl)glycerol 3-phosphate + 1-(5'-Phosphoribosyl)-5-amino-4-imidazolecarboxamide + L-Glutamate (R04558, EC 4.3.2.10). Catalysed by imidazole glycerol-phosphate synthase: MYCFIDRAFT_76997.
6. D-erythro-1-(Imidazol-4-yl)glycerol 3-phosphate <=> 3-(Imidazol-4-yl)-2-oxopropyl phosphate. D-erythro-1-(Imidazol-4-yl)glycerol 3-phosphate <=> 3-(Imidazol-4-yl)-2-oxopropyl phosphate + H2O (R03457, EC 4.2.1.19). Catalysed by imidazoleglycerol-phosphate dehydratase: MYCFIDRAFT_188914.
7. 3-(Imidazol-4-yl)-2-oxopropyl phosphate <=> L-Histidinol phosphate. L-Histidinol phosphate + 2-Oxoglutarate <=> 3-(Imidazol-4-yl)-2-oxopropyl phosphate + L-Glutamate (R03243, EC 2.6.1.9). Catalysed by histidinol-phosphate aminotransferase: MYCFIDRAFT_51370.
8. L-Histidinol phosphate <=> L-Histidinol. L-Histidinol phosphate + H2O <=> L-Histidinol + Orthophosphate (R03013, EC 3.1.3.15). Catalysed by histidinol-phosphatase (PHP family): MYCFIDRAFT_216119.
9. L-Histidinol <=> L-Histidinal. L-Histidinol + NAD+ <=> L-Histidinal + NADH + H+ (R03012, EC 1.1.1.23). Catalysed by phosphoribosyl-ATP pyrophosphohydrolase / phosphoribosyl-AMP cyclohydrolase / histidinol dehydrogenase: MYCFIDRAFT_87720.
10. L-Histidinal <=> L-Histidine. L-Histidinal + H2O + NAD+ <=> L-Histidine + NADH + H+ (R01163, EC 1.1.1.23). Catalysed by phosphoribosyl-ATP pyrophosphohydrolase / phosphoribosyl-AMP cyclohydrolase / histidinol dehydrogenase: MYCFIDRAFT_87720.

[Heme biosynthesis, animals and fungi, glycine => heme (module M00868, complete in this genome)]
1. Glycine <=> 5-Aminolevulinate. Succinyl-CoA + Glycine <=> 5-Aminolevulinate + CoA + CO2 (R00830, EC 2.3.1.37). Catalysed by 5-aminolevulinate synthase: MYCFIDRAFT_57285.
2. 5-Aminolevulinate <=> Porphobilinogen. 2 5-Aminolevulinate <=> Porphobilinogen + 2 H2O (R00036, EC 4.2.1.24). Catalysed by porphobilinogen synthase: MYCFIDRAFT_152961.
3. Porphobilinogen <=> Hydroxymethylbilane. 4 Porphobilinogen + H2O <=> Hydroxymethylbilane + 4 Ammonia (R00084, EC 2.5.1.61). Catalysed by hydroxymethylbilane synthase: MYCFIDRAFT_39769.
4. Hydroxymethylbilane <=> Uroporphyrinogen III. Hydroxymethylbilane <=> Uroporphyrinogen III + H2O (R03165, EC 4.2.1.75). Catalysed by uroporphyrinogen-III synthase: MYCFIDRAFT_211753.
5. Uroporphyrinogen III <=> Coproporphyrinogen III. Uroporphyrinogen III <=> Coproporphyrinogen III + 4 CO2 (R03197, EC 4.1.1.37). Catalysed by uroporphyrinogen decarboxylase: MYCFIDRAFT_87905.
6. Coproporphyrinogen III <=> Protoporphyrinogen IX. Coproporphyrinogen III + Oxygen <=> Protoporphyrinogen IX + 2 CO2 + 2 H2O (R03220, EC 1.3.3.3). Catalysed by coproporphyrinogen III oxidase: MYCFIDRAFT_150663.
7. Protoporphyrinogen IX <=> Protoporphyrin. Protoporphyrinogen IX + 3 Oxygen <=> Protoporphyrin + 3 Hydrogen peroxide (R03222, EC 1.3.3.4). Catalysed by protoporphyrinogen/coproporphyrinogen III oxidase: MYCFIDRAFT_211877.
8. Protoporphyrin <=> Heme. Protoporphyrin + Fe2+ <=> Heme + 2 H+ (R00310, EC 4.98.1.1). Catalysed by protoporphyrin/coproporphyrin ferrochelatase: MYCFIDRAFT_88977.

[Shikimate pathway, phosphoenolpyruvate + erythrose-4P => chorismate (module M00022, complete in this genome)]
1. Phosphoenolpyruvate + D-Erythrose 4-phosphate <=> 2-Dehydro-3-deoxy-D-arabino-heptonate 7-phosphate. Phosphoenolpyruvate + D-Erythrose 4-phosphate + H2O <=> 2-Dehydro-3-deoxy-D-arabino-heptonate 7-phosphate + Orthophosphate (R01826, EC 2.5.1.54). Catalysed by 3-deoxy-7-phosphoheptulonate synthase: MYCFIDRAFT_155866, MYCFIDRAFT_159224, MYCFIDRAFT_201649.
2. 2-Dehydro-3-deoxy-D-arabino-heptonate 7-phosphate <=> 3-Dehydroquinate. 2-Dehydro-3-deoxy-D-arabino-heptonate 7-phosphate <=> 3-Dehydroquinate + Orthophosphate (R03083, EC 4.2.3.4). Catalysed by 3-dehydroquinate synthase: MYCFIDRAFT_33875; pentafunctional AROM polypeptide: MYCFIDRAFT_38952.
3. 3-Dehydroquinate <=> 3-Dehydroshikimate. 3-Dehydroquinate <=> 3-Dehydroshikimate + H2O (R03084, EC 4.2.1.10). Catalysed by 3-dehydroquinate dehydratase I: MYCFIDRAFT_134286; 3-dehydroquinate dehydratase II: MYCFIDRAFT_83263; pentafunctional AROM polypeptide: MYCFIDRAFT_38952.
4. 3-Dehydroshikimate <=> Shikimate. Shikimate + NADP+ <=> 3-Dehydroshikimate + NADPH + H+ (R02413, EC 1.1.1.25). Catalysed by pentafunctional AROM polypeptide: MYCFIDRAFT_38952.
5. Shikimate <=> Shikimate 3-phosphate. ATP + Shikimate <=> ADP + Shikimate 3-phosphate (R02412, EC 2.7.1.71). Catalysed by pentafunctional AROM polypeptide: MYCFIDRAFT_38952.
6. Shikimate 3-phosphate <=> 5-O-(1-Carboxyvinyl)-3-phosphoshikimate. Phosphoenolpyruvate + Shikimate 3-phosphate <=> Orthophosphate + 5-O-(1-Carboxyvinyl)-3-phosphoshikimate (R03460, EC 2.5.1.19). Catalysed by pentafunctional AROM polypeptide: MYCFIDRAFT_38952.
7. 5-O-(1-Carboxyvinyl)-3-phosphoshikimate <=> Chorismate. 5-O-(1-Carboxyvinyl)-3-phosphoshikimate <=> Chorismate + Orthophosphate (R01714, EC 4.2.3.5). Catalysed by chorismate synthase: MYCFIDRAFT_203028.

[C5 isoprenoid biosynthesis, mevalonate pathway (module M00095, complete in this genome)]
1. Acetyl-CoA <=> Acetoacetyl-CoA. 2 Acetyl-CoA <=> CoA + Acetoacetyl-CoA (R00238, EC 2.3.1.16, 2.3.1.9). Catalysed by acetyl-CoA C-acetyltransferase: MYCFIDRAFT_212313, MYCFIDRAFT_59048; acetyl-CoA acyltransferase 1: MYCFIDRAFT_210863, MYCFIDRAFT_46096, MYCFIDRAFT_53449, MYCFIDRAFT_79474.
2. Acetoacetyl-CoA + Acetyl-CoA <=> (S)-3-Hydroxy-3-methylglutaryl-CoA. (S)-3-Hydroxy-3-methylglutaryl-CoA + CoA <=> Acetyl-CoA + H2O + Acetoacetyl-CoA (R01978, EC 2.3.3.10). Catalysed by hydroxymethylglutaryl-CoA synthase: MYCFIDRAFT_60568.
3. (S)-3-Hydroxy-3-methylglutaryl-CoA <=> (R)-Mevalonate. (R)-Mevalonate + CoA + 2 NADP+ <=> (S)-3-Hydroxy-3-methylglutaryl-CoA + 2 NADPH + 2 H+ (R02082, EC 1.1.1.34). Catalysed by hydroxymethylglutaryl-CoA reductase (NADPH): MYCFIDRAFT_203708.
4. (R)-Mevalonate <=> (R)-5-Phosphomevalonate. ATP + (R)-Mevalonate <=> ADP + (R)-5-Phosphomevalonate (R02245, EC 2.7.1.36). Catalysed by mevalonate kinase: MYCFIDRAFT_156106.
5. (R)-5-Phosphomevalonate <=> (R)-5-Diphosphomevalonate. ATP + (R)-5-Phosphomevalonate <=> ADP + (R)-5-Diphosphomevalonate (R03245, EC 2.7.4.2). Catalysed by phosphomevalonate kinase: MYCFIDRAFT_36927.
6. (R)-5-Diphosphomevalonate <=> Isopentenyl diphosphate. ATP + (R)-5-Diphosphomevalonate <=> ADP + Orthophosphate + Isopentenyl diphosphate + CO2 (R01121, EC 4.1.1.33). Catalysed by diphosphomevalonate decarboxylase: MYCFIDRAFT_71007.
7. Isopentenyl diphosphate <=> Dimethylallyl diphosphate (R01123, EC 5.3.3.2). Catalysed by isopentenyl-diphosphate Delta-isomerase: MYCFIDRAFT_212362.

[Tryptophan biosynthesis, chorismate => tryptophan (module M00023, complete in this genome)]
1. Chorismate <=> Anthranilate. Chorismate + Ammonia <=> Anthranilate + Pyruvate + H2O (R00985, EC 4.1.3.27). Catalysed by anthranilate synthase component I: MYCFIDRAFT_87026; anthranilate synthase / indole-3-glycerol phosphate synthase / phosphoribosylanthranilate isomerase: MYCFIDRAFT_28473. Alternatively: Chorismate + L-Glutamine <=> Anthranilate + Pyruvate + L-Glutamate (R00986, EC 4.1.3.27). Catalysed by anthranilate synthase component I: MYCFIDRAFT_87026; anthranilate synthase / indole-3-glycerol phosphate synthase / phosphoribosylanthranilate isomerase: MYCFIDRAFT_28473.
2. Anthranilate <=> N-(5-Phospho-D-ribosyl)anthranilate. N-(5-Phospho-D-ribosyl)anthranilate + Diphosphate <=> Anthranilate + 5-Phospho-alpha-D-ribose 1-diphosphate (R01073, EC 2.4.2.18). Catalysed by anthranilate phosphoribosyltransferase: MYCFIDRAFT_56981.
3. N-(5-Phospho-D-ribosyl)anthranilate <=> 1-(2-Carboxyphenylamino)-1-deoxy-D-ribulose 5-phosphate (R03509, EC 5.3.1.24). Catalysed by anthranilate synthase / indole-3-glycerol phosphate synthase / phosphoribosylanthranilate isomerase: MYCFIDRAFT_28473.
4. 1-(2-Carboxyphenylamino)-1-deoxy-D-ribulose 5-phosphate <=> Indoleglycerol phosphate. 1-(2-Carboxyphenylamino)-1-deoxy-D-ribulose 5-phosphate <=> Indoleglycerol phosphate + CO2 + H2O (R03508, EC 4.1.1.48). Catalysed by anthranilate synthase / indole-3-glycerol phosphate synthase / phosphoribosylanthranilate isomerase: MYCFIDRAFT_28473.
5. Indoleglycerol phosphate <=> L-Tryptophan. L-Serine + Indoleglycerol phosphate <=> L-Tryptophan + D-Glyceraldehyde 3-phosphate + H2O (R02722, EC 4.2.1.20). Catalysed by tryptophan synthase: MYCFIDRAFT_212777.

[Glyoxylate cycle (module M00012, complete in this genome)]
1. Acetyl-CoA + Oxaloacetate <=> Citrate. Citrate + CoA <=> Acetyl-CoA + H2O + Oxaloacetate (R00351, EC 2.3.3.1, 2.3.3.5). Catalysed by citrate synthase: MYCFIDRAFT_53988, MYCFIDRAFT_71489.
2. Citrate <=> cis-Aconitate. Citrate <=> cis-Aconitate + H2O (R01325, EC 4.2.1.3). Catalysed by aconitate hydratase: MYCFIDRAFT_212542.
3. cis-Aconitate <=> Isocitrate. Isocitrate <=> cis-Aconitate + H2O (R01900, EC 4.2.1.3). Catalysed by aconitate hydratase: MYCFIDRAFT_212542.
4. Isocitrate <=> Glyoxylate. Isocitrate <=> Succinate + Glyoxylate (R00479, EC 4.1.3.1). Catalysed by isocitrate/methylisocitrate lyase: MYCFIDRAFT_211094, MYCFIDRAFT_48983.
5. Acetyl-CoA + Glyoxylate <=> (S)-Malate. (S)-Malate + CoA <=> Acetyl-CoA + H2O + Glyoxylate (R00472, EC 2.3.3.9). Catalysed by malate synthase: MYCFIDRAFT_54540.
6. (S)-Malate <=> Oxaloacetate. (S)-Malate + NAD+ <=> Oxaloacetate + NADH + H+ (R00342, EC 1.1.1.37). Catalysed by malate dehydrogenase: MYCFIDRAFT_188930, MYCFIDRAFT_88245.

[Threonine biosynthesis, aspartate => homoserine => threonine (module M00018, complete in this genome)]
1. L-Aspartate <=> 4-Phospho-L-aspartate. ATP + L-Aspartate <=> ADP + 4-Phospho-L-aspartate (R00480, EC 2.7.2.4). Catalysed by aspartate kinase: MYCFIDRAFT_211536.
2. 4-Phospho-L-aspartate <=> L-Aspartate 4-semialdehyde. L-Aspartate 4-semialdehyde + Orthophosphate + NADP+ <=> 4-Phospho-L-aspartate + NADPH + H+ (R02291, EC 1.2.1.11). Catalysed by aspartate-semialdehyde dehydrogenase: MYCFIDRAFT_210659.
3. L-Aspartate 4-semialdehyde <=> L-Homoserine. L-Homoserine + NAD+ <=> L-Aspartate 4-semialdehyde + NADH + H+ (R01773, EC 1.1.1.3). Catalysed by homoserine dehydrogenase: MYCFIDRAFT_209857. Alternatively: L-Homoserine + NADP+ <=> L-Aspartate 4-semialdehyde + NADPH + H+ (R01775, EC 1.1.1.3). Catalysed by homoserine dehydrogenase: MYCFIDRAFT_209857.
4. L-Homoserine <=> O-Phospho-L-homoserine. ATP + L-Homoserine <=> ADP + O-Phospho-L-homoserine (R01771, EC 2.7.1.39). Catalysed by homoserine kinase: MYCFIDRAFT_32735.
5. O-Phospho-L-homoserine <=> L-Threonine. O-Phospho-L-homoserine + H2O <=> L-Threonine + Orthophosphate (R01466, EC 4.2.3.1). Catalysed by threonine synthase: MYCFIDRAFT_157284.

[Lycopene biosynthesis, geranylgeranyl-PP => lycopene (module M00097, complete in this genome)]
1. Geranylgeranyl diphosphate <=> Prephytoene diphosphate. 2 Geranylgeranyl diphosphate <=> Diphosphate + Prephytoene diphosphate (R02065, EC 2.5.1.32). Catalysed by 15-cis-phytoene synthase / lycopene beta-cyclase: MYCFIDRAFT_63182.
2. Prephytoene diphosphate <=> 15-cis-Phytoene. Prephytoene diphosphate <=> Diphosphate + 15-cis-Phytoene (R04218, EC 2.5.1.32). Catalysed by 15-cis-phytoene synthase / lycopene beta-cyclase: MYCFIDRAFT_63182.
3. 15-cis-Phytoene <=> 15,9'-dicis-Phytofluene. Reaction R09653. No gene is listed for this step.
4. 15,9'-dicis-Phytofluene <=> 9,15,9'-tricis-zeta-Carotene. Reaction R09654. No gene is listed for this step.
5. 9,15,9'-tricis-zeta-Carotene <=> 9,9'-dicis-zeta-Carotene. Reaction R09655. No gene is listed for this step.
6. 9,9'-dicis-zeta-Carotene <=> 7,9,9'-tricis-Neurosporene. Reaction R09656. No gene is listed for this step.
7. 7,9,9'-tricis-Neurosporene <=> 7,9,7',9'-tetracis-Lycopene. Reaction R09658. No gene is listed for this step.
8. 7,9,7',9'-tetracis-Lycopene <=> Lycopene. Reaction R07512. No gene is listed for this step.
9. From the product of step 2: 15-cis-Phytoene <=> all-trans-Phytofluene. 15-cis-Phytoene + Acceptor <=> all-trans-Phytofluene + Reduced acceptor (R09692, EC 1.3.99.30). Catalysed by phytoene desaturase (3,4-didehydrolycopene-forming): MYCFIDRAFT_29348.
10. all-trans-Phytofluene <=> all-trans-zeta-Carotene. all-trans-Phytofluene + Acceptor <=> all-trans-zeta-Carotene + Reduced acceptor (R04787, EC 1.3.99.30). Catalysed by phytoene desaturase (3,4-didehydrolycopene-forming): MYCFIDRAFT_29348.
11. all-trans-zeta-Carotene <=> all-trans-Neurosporene. all-trans-zeta-Carotene + Reduced acceptor + Oxygen <=> all-trans-Neurosporene + 2 H2O + Acceptor (R04798, EC 1.3.99.30). Catalysed by phytoene desaturase (3,4-didehydrolycopene-forming): MYCFIDRAFT_29348.
12. all-trans-Neurosporene <=> Lycopene. all-trans-Neurosporene + Reduced acceptor + Oxygen <=> Lycopene + Acceptor + 2 H2O (R04800, EC 1.3.99.30). Catalysed by phytoene desaturase (3,4-didehydrolycopene-forming): MYCFIDRAFT_29348.

[Leucine biosynthesis, 2-oxoisovalerate => 2-oxoisocaproate (module M00432, complete in this genome)]
1. 3-Methyl-2-oxobutanoic acid + Acetyl-CoA <=> alpha-Isopropylmalate. alpha-Isopropylmalate + CoA <=> Acetyl-CoA + 3-Methyl-2-oxobutanoic acid + H2O (R01213, EC 2.3.3.13). Catalysed by 2-isopropylmalate synthase: MYCFIDRAFT_190022, MYCFIDRAFT_59450.
2. alpha-Isopropylmalate <=> (2R,3S)-3-Isopropylmalate. alpha-Isopropylmalate <=> 2-Isopropylmaleate + H2O (R03968, EC 4.2.1.33). Catalysed by 3-isopropylmalate dehydratase: MYCFIDRAFT_51855. Then: (2R,3S)-3-Isopropylmalate <=> 2-Isopropylmaleate + H2O (R04001, EC 4.2.1.33). Catalysed by 3-isopropylmalate dehydratase: MYCFIDRAFT_51855.
3. (2R,3S)-3-Isopropylmalate => 4-Methyl-2-oxopentanoate. (2R,3S)-3-Isopropylmalate + NAD+ <=> (2S)-2-Isopropyl-3-oxosuccinate + NADH + H+ (R04426, EC 1.1.1.85). Catalysed by 3-isopropylmalate dehydrogenase: MYCFIDRAFT_31886, MYCFIDRAFT_38728, MYCFIDRAFT_59688. Then: 4-Methyl-2-oxopentanoate + CO2 <=> (2S)-2-Isopropyl-3-oxosuccinate (R01652). Non-enzymatic.

[Neurosporaxanthin biosynthesis, fungi, lycopene => neurosporaxanthin (module M01042, complete in this genome)]
1. Lycopene <=> 3,4-Dehydrolycopene. Lycopene + Reduced acceptor + Oxygen <=> 3,4-Dehydrolycopene + Acceptor + H2O (R07518, EC 1.3.99.30). Catalysed by phytoene desaturase (3,4-didehydrolycopene-forming): MYCFIDRAFT_29348.
2. 3,4-Dehydrolycopene <=> Torulene (R10508, EC 5.5.1.19). Catalysed by 15-cis-phytoene synthase / lycopene beta-cyclase: MYCFIDRAFT_63182.
3. Torulene <=> 4'-Apo-beta,psi-caroten-4'-al. Torulene + Oxygen <=> 4'-Apo-beta,psi-caroten-4'-al + 3-Methyl-2-butenal (R09782, EC 1.13.11.59). Catalysed by torulene dioxygenase: MYCFIDRAFT_142919, MYCFIDRAFT_77435.
4. 4'-Apo-beta,psi-caroten-4'-al <=> Neurosporaxanthin. 4'-Apo-beta,psi-caroten-4'-al + NAD+ + H2O <=> Neurosporaxanthin + NADH + H+ (R09783, EC 1.2.1.82). Catalysed by beta-apo-4'-carotenal oxygenase: MYCFIDRAFT_135796.

[C10-C20 isoprenoid biosynthesis, non-plant eukaryotes (module M00367, complete in this genome)]
1. Dimethylallyl diphosphate + Isopentenyl diphosphate <=> Geranyl diphosphate. Dimethylallyl diphosphate + Isopentenyl diphosphate <=> Diphosphate + Geranyl diphosphate (R01658, EC 2.5.1.1). Catalysed by farnesyl diphosphate synthase: MYCFIDRAFT_215537; geranylgeranyl diphosphate synthase, type III: MYCFIDRAFT_54584.
2. Geranyl diphosphate + Isopentenyl diphosphate <=> trans,trans-Farnesyl diphosphate. Geranyl diphosphate + Isopentenyl diphosphate <=> Diphosphate + trans,trans-Farnesyl diphosphate (R02003, EC 2.5.1.10). Catalysed by farnesyl diphosphate synthase: MYCFIDRAFT_215537; geranylgeranyl diphosphate synthase, type III: MYCFIDRAFT_54584.
3. trans,trans-Farnesyl diphosphate + Isopentenyl diphosphate <=> Geranylgeranyl diphosphate. trans,trans-Farnesyl diphosphate + Isopentenyl diphosphate <=> Diphosphate + Geranylgeranyl diphosphate (R02061, EC 2.5.1.29). Catalysed by geranylgeranyl diphosphate synthase, type III: MYCFIDRAFT_54584.

[Ferricrocin biosynthesis, ornithine => ferricrocin (module M01070, complete in this genome)]
1. L-Ornithine => N5-Hydroxy-L-ornithine. L-Ornithine + NADPH + H+ + Oxygen <=> N5-Hydroxy-L-ornithine + NADP+ + H2O (R10789, EC 1.14.13.195, 1.14.13.196). Catalysed by L-ornithine N5-monooxygenase: MYCFIDRAFT_60092.
2. N5-Hydroxy-L-ornithine => N5-Acetyl-N5-hydroxy-L-ornithine. N5-Hydroxy-L-ornithine + Acetyl-CoA <=> N5-Acetyl-N5-hydroxy-L-ornithine + CoA (R13749, EC 2.3.1.-). Catalysed by N5-hydroxyornithine acetyltransferase: MYCFIDRAFT_210865.
3. N5-Acetyl-N5-hydroxy-L-ornithine => Ferricrocin. 3 N5-Acetyl-N5-hydroxy-L-ornithine + 2 Glycine + L-Serine <=> Ferricrocin (R13750). Catalysed by ferricrocin synthase: MYCFIDRAFT_83197.

[Photorespiration (module M00532, partly present)]
1. D-Ribulose 1,5-bisphosphate <=> 2-Phosphoglycolate + 3-Phospho-D-glycerate. Reaction R03140. No gene is listed for this step.
2. 2-Phosphoglycolate <=> Glycolate. Reaction R01334. No gene is listed for this step.
3. Glycolate + Oxygen <=> Glyoxylate + Hydrogen peroxide (R00475, EC 1.1.3.15). Catalysed by (S)-2-hydroxy-acid oxidase: MYCFIDRAFT_62645.
4. Hydrogen peroxide <=> Oxygen. 2 Hydrogen peroxide <=> Oxygen + 2 H2O (R00009, EC 1.11.1.6). Catalysed by catalase: MYCFIDRAFT_167175, MYCFIDRAFT_44372, MYCFIDRAFT_71609.
5. From the product of step 3: Glyoxylate + L-Glutamate <=> 2-Oxoglutarate + Glycine. Glycine + 2-Oxoglutarate <=> Glyoxylate + L-Glutamate (R00372, EC 2.6.1.44). Catalysed by alanine-glyoxylate transaminase / serine-glyoxylate transaminase / serine-pyruvate transaminase: MYCFIDRAFT_210745.
  Alternative to step 5: Glyoxylate => Glycine. L-Alanine + Glyoxylate <=> Pyruvate + Glycine (R00369, EC 2.6.1.44). Catalysed by alanine-glyoxylate transaminase / serine-glyoxylate transaminase / serine-pyruvate transaminase: MYCFIDRAFT_210745.
6. Glycine <=> L-Serine. 5,10-Methylenetetrahydrofolate + Glycine + H2O <=> Tetrahydrofolate + L-Serine (R00945, EC 2.1.2.1). Catalysed by glycine hydroxymethyltransferase: MYCFIDRAFT_204186, MYCFIDRAFT_212612.
7. L-Serine + Glyoxylate <=> Hydroxypyruvate + Glycine (R00588, EC 2.6.1.45). Catalysed by alanine-glyoxylate transaminase / serine-glyoxylate transaminase / serine-pyruvate transaminase: MYCFIDRAFT_210745.
8. Hydroxypyruvate <=> D-Glycerate. D-Glycerate + NAD+ <=> Hydroxypyruvate + NADH + H+ (R01388, EC 1.1.1.26). Catalysed by glyoxylate reductase: MYCFIDRAFT_133438.
9. D-Glycerate <=> 3-Phospho-D-glycerate. ATP + D-Glycerate <=> ADP + 3-Phospho-D-glycerate (R01514, EC 2.7.1.31). Catalysed by D-glycerate 3-kinase: MYCFIDRAFT_87978.
10. From the product of step 7: Glycine <=> Ammonia. Glycine + Tetrahydrofolate + NAD+ <=> 5,10-Methylenetetrahydrofolate + Ammonia + CO2 + NADH + H+ (R01221, EC 1.4.1.27). Catalysed by glycine cleavage system P protein (glycine dehydrogenase): MYCFIDRAFT_217081; dihydrolipoyl dehydrogenase: MYCFIDRAFT_49180; glycine cleavage system T protein (aminomethyltransferase): MYCFIDRAFT_53899; glycine cleavage system H protein: MYCFIDRAFT_88326.

[Riboflavin biosynthesis, plants and bacteria, GTP => riboflavin/FMN/FAD (module M00125, partly present)]
1. GTP <=> 2,5-Diamino-6-(5-phospho-D-ribosylamino)pyrimidin-4(3H)-one. GTP + 4 H2O <=> Formate + 2,5-Diamino-6-(5-phospho-D-ribosylamino)pyrimidin-4(3H)-one + 2 Orthophosphate (R00425, EC 3.5.4.25). Catalysed by GTP cyclohydrolase II: MYCFIDRAFT_48119.
2. 2,5-Diamino-6-(5-phospho-D-ribosylamino)pyrimidin-4(3H)-one <=> 5-Amino-6-(5'-phosphoribosylamino)uracil. Reaction R03459. No gene is listed for this step.
3. 5-Amino-6-(5'-phosphoribosylamino)uracil <=> 5-Amino-6-(5'-phospho-D-ribitylamino)uracil. Reaction R03458. No gene is listed for this step.
4. 5-Amino-6-(5'-phospho-D-ribitylamino)uracil <=> 5-Amino-6-(1-D-ribitylamino)uracil. Reaction R07280. No gene is listed for this step.
5. New starting compound: D-Ribulose 5-phosphate <=> L-3,4-Dihydroxybutan-2-one 4-phosphate. D-Ribulose 5-phosphate <=> L-3,4-Dihydroxybutan-2-one 4-phosphate + Formate (R07281, EC 4.1.99.12). Catalysed by 3,4-dihydroxy 2-butanone 4-phosphate synthase: MYCFIDRAFT_41814.
6. 5-Amino-6-(1-D-ribitylamino)uracil + L-3,4-Dihydroxybutan-2-one 4-phosphate <=> 6,7-Dimethyl-8-(D-ribityl)lumazine. 5-Amino-6-(1-D-ribitylamino)uracil + L-3,4-Dihydroxybutan-2-one 4-phosphate <=> 6,7-Dimethyl-8-(D-ribityl)lumazine + 2 H2O + Orthophosphate (R04457, EC 2.5.1.78). Catalysed by 6,7-dimethyl-8-ribityllumazine synthase: MYCFIDRAFT_70604.
7. 6,7-Dimethyl-8-(D-ribityl)lumazine <=> Riboflavin. 2 6,7-Dimethyl-8-(D-ribityl)lumazine <=> Riboflavin + 5-Amino-6-(1-D-ribitylamino)uracil (R00066, EC 2.5.1.9). Catalysed by riboflavin synthase: MYCFIDRAFT_61238.
8. Riboflavin <=> FMN. ATP + Riboflavin <=> ADP + FMN (R00549, EC 2.7.1.26). Catalysed by riboflavin kinase: MYCFIDRAFT_210114.
9. FMN <=> FAD. ATP + FMN <=> Diphosphate + FAD (R00161, EC 2.7.7.2). Catalysed by FAD synthetase: MYCFIDRAFT_53605.

[Siroheme biosynthesis, glutamyl-tRNA => siroheme (module M00846, partly present)]
1. L-Glutamyl-tRNA(Glu) <=> (S)-4-Amino-5-oxopentanoate. Reaction R04109. No gene is listed for this step.
2. (S)-4-Amino-5-oxopentanoate <=> 5-Aminolevulinate. Reaction R02272. No gene is listed for this step.
3. 5-Aminolevulinate <=> Porphobilinogen. Reaction R00036 (MYCFIDRAFT_152961), as in step 2 of module M00868.
4. Porphobilinogen <=> Hydroxymethylbilane. Reaction R00084 (MYCFIDRAFT_39769), as in step 3 of module M00868.
5. Hydroxymethylbilane <=> Uroporphyrinogen III. Reaction R03165 (MYCFIDRAFT_211753), as in step 4 of module M00868.
6. Uroporphyrinogen III <=> Precorrin 2. 2 S-Adenosyl-L-methionine + Uroporphyrinogen III <=> 2 S-Adenosyl-L-homocysteine + Precorrin 2 (R03194, EC 2.1.1.107). Catalysed by uroporphyrin-III C-methyltransferase: MYCFIDRAFT_210555.
7. Precorrin 2 <=> Sirohydrochlorin. Precorrin 2 + NAD+ <=> Sirohydrochlorin + NADH + H+ (R03947, EC 1.3.1.76). Catalysed by precorrin-2 dehydrogenase / sirohydrochlorin ferrochelatase: MYCFIDRAFT_60255.
8. Sirohydrochlorin <=> Siroheme. Siroheme + 2 H+ <=> Fe2+ + Sirohydrochlorin (R02864, EC 4.99.1.4). Catalysed by precorrin-2 dehydrogenase / sirohydrochlorin ferrochelatase: MYCFIDRAFT_60255.

[Pantothenate biosynthesis, valine/L-aspartate => pantothenate (module M00119, partly present)]
1. L-Valine <=> 3-Methyl-2-oxobutanoic acid. Reaction R01214 (MYCFIDRAFT_162874, MYCFIDRAFT_34861, MYCFIDRAFT_53873, MYCFIDRAFT_86827), as in step 5 of module M00019.
2. 3-Methyl-2-oxobutanoic acid <=> 2-Dehydropantoate. 5,10-Methylenetetrahydrofolate + 3-Methyl-2-oxobutanoic acid + H2O <=> Tetrahydrofolate + 2-Dehydropantoate (R01226, EC 2.1.2.11). Catalysed by 3-methyl-2-oxobutanoate hydroxymethyltransferase: MYCFIDRAFT_210116.
3. 2-Dehydropantoate <=> (R)-Pantoate. (R)-Pantoate + NADP+ <=> 2-Dehydropantoate + NADPH + H+ (R02472, EC 1.1.1.169). Catalysed by 2-dehydropantoate 2-reductase: MYCFIDRAFT_152754, MYCFIDRAFT_155052, MYCFIDRAFT_188267, MYCFIDRAFT_214476, MYCFIDRAFT_77606, MYCFIDRAFT_84395.
4. New starting compound: L-Aspartate <=> beta-Alanine. L-Aspartate <=> beta-Alanine + CO2 (R00489, EC 4.1.1.15). Catalysed by glutamate decarboxylase: MYCFIDRAFT_145816, MYCFIDRAFT_155148, MYCFIDRAFT_214176.
5. (R)-Pantoate + beta-Alanine <=> Pantothenate. ATP + (R)-Pantoate + beta-Alanine <=> AMP + Diphosphate + Pantothenate (R02473, EC 6.3.2.1). Catalysed by pantoate--beta-alanine ligase: MYCFIDRAFT_212477.

[Ornithine-ammonia cycle (module M00978, partly present)]
1. Ammonia <=> L-Glutamine. ATP + L-Glutamate + Ammonia <=> ADP + Orthophosphate + L-Glutamine (R00253, EC 6.3.1.2). Catalysed by glutamine synthetase: MYCFIDRAFT_211279, MYCFIDRAFT_25669.
2. L-Glutamine <=> Carbamoyl phosphate. 2 ATP + L-Glutamine + HCO3- + H2O <=> 2 ADP + Orthophosphate + L-Glutamate + Carbamoyl phosphate (R00575, EC 6.3.5.5). Catalysed by carbamoyl-phosphate synthase large subunit: MYCFIDRAFT_57828; carbamoyl-phosphate synthase small subunit: MYCFIDRAFT_163024; carbamoyl-phosphate synthase / aspartate carbamoyltransferase: MYCFIDRAFT_86968.
3. Carbamoyl phosphate <=> L-Citrulline. Carbamoyl phosphate + L-Ornithine <=> Orthophosphate + L-Citrulline (R01398, EC 2.1.3.3). Catalysed by ornithine carbamoyltransferase: MYCFIDRAFT_173928.
4. L-Citrulline <=> N-(L-Arginino)succinate. ATP + L-Citrulline + L-Aspartate <=> AMP + Diphosphate + N-(L-Arginino)succinate (R01954, EC 6.3.4.5). Catalysed by argininosuccinate synthase: MYCFIDRAFT_71986.
